bin28.mdl (vicru93/Community-scale-metabolic-modelling-in-AD): Cysteine Metabolism
Organism: an organism or community that the file does not name
4 reactions and 10 genes.
The model file names no subsystems; reactions are grouped by the subsystem or pathway that their identifiers have in BiGG, VMH, KEGG or MetaCyc, so a group may be only a fragment of its pathway.

1. Sulfate adenyltransferase (rxn09240_c0)
   H2O + ATP + GTP + Sulfate => Phosphate + PPi + GDP + H+ + APS  (cytosol)
   Genes: bin28.fa_assembly.RAST.CDS.978 and bin28.fa_assembly.RAST.CDS.978_mRNA and bin28.fa_assembly.RAST.CDS.979 and bin28.fa_assembly.RAST.CDS.979_mRNA

2. O3-acetyl-L-serine:thiosulfate 2-amino-2-carboxyethyltransferase (reducing, L-cysteine-forming) (rxn05733_c0), EC 2.5.1.49, 2.5.1.47
   H2S2O3 + O-Acetyl-L-serine + trdrd => Acetate + H+ + Sulfite + L-Cysteine + trdox  (cytosol)
   Genes: bin28.fa_assembly.RAST.CDS.2145 and bin28.fa_assembly.RAST.CDS.2145_mRNA

3. phosphoadenylyl-sulfate reductase (glutaredoxin) (rxn09069_c0), EC 1.8.4.8
   Adenosine 3-5-bisphosphate + H+ + Sulfite + glutaredoxin (oxidized) => 3-phosphoadenylylsulfate + glutaredoxin (reduced)  (cytosol)

4. Adenosine 3',5'-bisphosphate 3'-phosphohydrolase (rxn00137_c0), EC 3.1.3.7
   H2O + Adenosine 3-5-bisphosphate => Phosphate + AMP  (cytosol)
   Genes: (bin28.fa_assembly.RAST.CDS.2006_mRNA and bin28.fa_assembly.RAST.CDS.2006) or (bin28.fa_assembly.RAST.CDS.1189 and bin28.fa_assembly.RAST.CDS.1189_mRNA)

Genes: bin28.fa_assembly.RAST.CDS.978, bin28.fa_assembly.RAST.CDS.978_mRNA, bin28.fa_assembly.RAST.CDS.979, bin28.fa_assembly.RAST.CDS.979_mRNA, bin28.fa_assembly.RAST.CDS.2145, bin28.fa_assembly.RAST.CDS.2145_mRNA, bin28.fa_assembly.RAST.CDS.2006_mRNA, bin28.fa_assembly.RAST.CDS.2006, bin28.fa_assembly.RAST.CDS.1189, bin28.fa_assembly.RAST.CDS.1189_mRNA